490.6 (emmamglass/Bacterial_Pathogens_GENRE_Database): Drug metabolism - cytochrome P450
Organism: Neisseria sicca
4 reactions and 7 genes.
The model file names no subsystems; reactions are grouped by the subsystem or pathway that their identifiers have in BiGG, VMH, KEGG or MetaCyc, so a group may be only a fragment of its pathway.
The model names genes by KEGG entries, such as azq:G3580_12090. These are probably homologs, not this organism's own genes.

1. 4-Glutathionyl Cyclophosphamide Hydrolase, EC 2.5.1.18
   Aldophosphamide + GSH ⇌ 4-Glutathionyl cyclophosphamide + H2O  (cytosol)
   Genes: azq:G3580_12090 or nsi:A6J88_07635 or calo:Cal7507_4477 or nsi:A6J88_07435

2. 2-phenyl-1,3-propanediol monocarbamate:NAD+ oxidoreductase, EC 1.1.1.1
   2-Phenyl-1,3-propanediol monocarbamate + NAD ⇌ 3-Carbamoyl-2-phenylpropionaldehyde + NADH + H+  (cytosol)
   Genes: std:SPPN_10495 or nsi:A6J88_08110 or nsi:A6J88_06180

3. 4-hydroxy-5-phenyltetrahydro-1,3-oxazin-2-one:NAD+ oxidoreductase, EC 1.1.1.1
   4-Hydroxy-5-phenyltetrahydro-1,3-oxazin-2-one + NAD → 5-Phenyl-1,3-oxazinane-2,4-dione + NADH + H+  (cytosol)
   Genes: std:SPPN_10495 or nsi:A6J88_08110 or nsi:A6J88_06180

4. alcophosphamide:NAD+ oxidoreductase, EC 1.1.1.1
   NADH + H+ + Aldophosphamide ⇌ Alcophosphamide + NAD  (cytosol)
   Genes: std:SPPN_10495 or nsi:A6J88_08110 or nsi:A6J88_06180

Genes: azq:G3580_12090, nsi:A6J88_07635, calo:Cal7507_4477, nsi:A6J88_07435, std:SPPN_10495, nsi:A6J88_08110, nsi:A6J88_06180